A KEGG organism pathway
Organism: Candidatus Woesebacteria bacterium GW2011_GWF1_31_35 (Prokaryotes > Bacteria > Bacteria incertae sedis > Bacteria candidate phyla)
Derived from the reference map by orthology, which does not show that the pathway is active here.
Only part of this genome's gene assignments is listed here.

## Reaction sequence 1 (genes listed for only part of it)
1. D-Fructose 6-phosphate <=> D-Mannose 6-phosphate. D-Mannose 6-phosphate <=> D-Fructose 6-phosphate (R00772, EC 5.3.1.8). Catalysed by glucose/mannose-6-phosphate isomerase: UR17_C0001G0801.
2. D-Mannose 6-phosphate <=> D-Mannose 1-phosphate. Reaction R01818.
3. D-Mannose 1-phosphate <=> GDP-mannose. GTP + D-Mannose 1-phosphate <=> Diphosphate + GDP-mannose (R00885, EC 2.7.7.13). Catalysed by mannose-1-phosphate guanylyltransferase: UR17_C0001G0897.

## Further reactions
- (GlcNAc)2 (Man)1 (PP-Dol)1 <=> (GlcNAc)2 (Man)2 (PP-Dol)1. GDP-D-mannose + G00003 <=> GDP + G00004 (R05973, EC 2.4.1.132). Catalysed by alpha-1,3/alpha-1,6-mannosyltransferase: alg2 (UR17_C0001G0513).
- (GlcNAc)2 (Man)2 (PP-Dol)1 <=> (GlcNAc)2 (Man)3 (PP-Dol)1. GDP-D-mannose + G00004 <=> GDP + G00005 (R06238, EC 2.4.1.257). Catalysed by alpha-1,3/alpha-1,6-mannosyltransferase: alg2.
- Pyruvate <=> Phosphoenolpyruvate. ATP + Pyruvate + H2O <=> AMP + Phosphoenolpyruvate + Orthophosphate (R00199, EC 2.7.9.2). Catalysed by pyruvate, water dikinase: ppsA (UR17_C0001G0800).
- D-Glyceraldehyde 3-phosphate <=> Glycerone phosphate (R01015, EC 5.3.1.1). Catalysed by triosephosphate isomerase (TIM): UR17_C0001G0349.
- D-Fructose 1,6-bisphosphate <=> D-Fructose 6-phosphate. D-Fructose 1,6-bisphosphate + H2O <=> D-Fructose 6-phosphate + Orthophosphate (R00762, EC 3.1.3.11). Catalysed by fructose-1,6-bisphosphatase II: glpX (UR17_C0001G0855).
- alpha-D-Glucose 6-phosphate <=> D-Fructose 6-phosphate (R13199, EC 5.3.1.9). Catalysed by glucose/mannose-6-phosphate isomerase: UR17_C0001G0801.
- 3-Phospho-D-glycerate <=> 2-Phospho-D-glycerate. 2-Phospho-D-glycerate <=> 3-Phospho-D-glycerate (R01518, EC 5.4.2.12). Catalysed by 2,3-bisphosphoglycerate-independent phosphoglycerate mutase: UR17_C0001G0798.
- Glycine <=> L-Serine. 5,10-Methylenetetrahydrofolate + Glycine + H2O <=> Tetrahydrofolate + L-Serine (R00945, EC 2.1.2.1). Catalysed by glycine hydroxymethyltransferase: UR17_C0001G0580.
- alpha-D-Glucose 6-phosphate <=> beta-D-Glucose 6-phosphate (R02739, EC 5.3.1.9). Catalysed by glucose/mannose-6-phosphate isomerase: UR17_C0001G0801.
- L-Glutamate <=> L-Glutamyl-tRNA(Glu). tRNA(Glu) + L-Glutamate + ATP <=> L-Glutamyl-tRNA(Glu) + Diphosphate + AMP (R05578, EC 6.1.1.17). Catalysed by glutamyl-tRNA synthetase: gltX (UR17_C0001G0130).
- AMP <=> ADP. ATP + AMP <=> 2 ADP (R00127, EC 2.7.4.3). Catalysed by adenylate kinase: UR17_C0001G0171.
- UTP <=> CTP. ATP + UTP + Ammonia <=> ADP + Orthophosphate + CTP (R00571, EC 6.3.4.2). Catalysed by CTP synthase: pyrG (UR17_C0001G0779).
- UTP <=> CTP. ATP + UTP + L-Glutamine + H2O <=> ADP + Orthophosphate + CTP + L-Glutamate (R00573, EC 6.3.4.2). Catalysed by CTP synthase: pyrG.
- O-Phospho-L-serine <=> L-Serine. O-Phospho-L-serine + H2O <=> L-Serine + Orthophosphate (R00582, EC 3.1.3.3). Catalysed by phosphoserine phosphatase: UR17_C0001G0122.
- UDP-glucuronate <=> UDP-D-xylose. UDP-glucuronate <=> UDP-D-xylose + CO2 (R01384, EC 4.1.1.35). Catalysed by UDP-glucuronate decarboxylase: UR17_C0001G0254.
- 2-Oxoglutarate <=> L-Glutamate. L-Glutamate + NAD+ + H2O <=> 2-Oxoglutarate + Ammonia + NADH + H+ (R00243, EC 1.4.1.2). Catalysed by glutamate dehydrogenase: gudB (UR17_C0001G0402).
- Glycine <=> L-2-Amino-3-oxobutanoic acid. Acetyl-CoA + Glycine <=> CoA + L-2-Amino-3-oxobutanoic acid (R00371, EC 2.3.1.29). Catalysed by glycine C-acetyltransferase: bioF (UR17_C0001G0344).
- Tetrahydrofolate <=> 10-Formyltetrahydrofolate. L-Methionyl-tRNA + 10-Formyltetrahydrofolate <=> Tetrahydrofolate + N-Formylmethionyl-tRNA (R03940, EC 2.1.2.9). Catalysed by methionyl-tRNA formyltransferase: UR17_C0001G0564.
- dADP <=> dAMP. ATP + dAMP <=> ADP + dADP (R01547, EC 2.7.4.3). Catalysed by adenylate kinase: UR17_C0001G0171.
- Dimethylallyl diphosphate <=> tRNA containing 6-isopentenyladenosine. Dimethylallyl diphosphate + tRNA adenine <=> Diphosphate + tRNA containing 6-isopentenyladenosine (R01122, EC 2.5.1.75). Catalysed by tRNA dimethylallyltransferase: miaA (UR17_C0001G0148).
- L-Serine <=> 5,10-Methylenetetrahydromethanopterin. L-Serine + 5,6,7,8-Tetrahydromethanopterin <=> 5,10-Methylenetetrahydromethanopterin + Glycine + H2O (R09099, EC 2.1.2.1). Catalysed by glycine hydroxymethyltransferase: UR17_C0001G0580.
- Thiamin diphosphate <=> Thiamin triphosphate. Thiamin diphosphate + ADP <=> Thiamin triphosphate + AMP (R11319, EC 2.7.4.3). Catalysed by adenylate kinase: UR17_C0001G0171.
- meso-2,6-Diaminoheptanedioate <=> UDP-N-acetylmuramoyl-L-alanyl-gamma-D-glutamyl-meso-2,6-diaminopimelate. ATP + UDP-N-acetylmuramoyl-L-alanyl-D-glutamate + meso-2,6-Diaminoheptanedioate <=> ADP + Orthophosphate + UDP-N-acetylmuramoyl-L-alanyl-gamma-D-glutamyl-meso-2,6-diaminopimelate (R02788, EC 6.3.2.13). Catalysed by UDP-N-acetylmuramoyl-L-alanyl-D-glutamate--2,6-diaminopimelate ligase: UR17_C0001G0883.
- UDP-N-acetylmuramoyl-L-alanyl-gamma-D-glutamyl-meso-2,6-diaminopimelate <=> UDP-N-acetylmuramoyl-L-alanyl-D-glutamyl-6-carboxy-L-lysyl-D-alanyl-D-alanine. ATP + UDP-N-acetylmuramoyl-L-alanyl-gamma-D-glutamyl-meso-2,6-diaminopimelate + D-Alanyl-D-alanine <=> ADP + Orthophosphate + UDP-N-acetylmuramoyl-L-alanyl-D-glutamyl-6-carboxy-L-lysyl-D-alanyl-D-alanine (R04617, EC 6.3.2.10). Catalysed by UDP-N-acetylmuramoyl-tripeptide--D-alanyl-D-alanine ligase: UR17_C0001G0877.
- UDP-N-acetylmuramoyl-L-alanyl-D-glutamyl-6-carboxy-L-lysyl-D-alanyl-D-alanine <=> Undecaprenyl-diphospho-N-acetylmuramoyl-L-alanyl-D-glutamyl-meso-2,6-diaminopimeloyl-D-alanyl-D-alanine. UDP-N-acetylmuramoyl-L-alanyl-D-glutamyl-6-carboxy-L-lysyl-D-alanyl-D-alanine + di-trans,poly-cis-Undecaprenyl phosphate <=> UMP + Undecaprenyl-diphospho-N-acetylmuramoyl-L-alanyl-D-glutamyl-meso-2,6-diaminopimeloyl-D-alanyl-D-alanine (R05630, EC 2.7.8.13). Catalysed by phospho-N-acetylmuramoyl-pentapeptide-transferase: UR17_C0001G0876.
- D-Glucose 6-phosphate <=> D-Fructose 6-phosphate (R00771, EC 5.3.1.9). Catalysed by glucose/mannose-6-phosphate isomerase: UR17_C0001G0801.
- L-Asparagine <=> L-Aspartate. ATP + L-Aspartate + L-Glutamine + H2O <=> AMP + Diphosphate + L-Asparagine + L-Glutamate (R00578, EC 6.3.5.4). Catalysed by asparagine synthase (glutamine-hydrolysing): UR17_C0001G0920.
- beta-D-Fructose 6-phosphate <=> alpha-D-Glucose 6-phosphate. alpha-D-Glucose 6-phosphate <=> beta-D-Fructose 6-phosphate (R02740, EC 5.3.1.9). Catalysed by glucose/mannose-6-phosphate isomerase: UR17_C0001G0801.
- UDP-N-acetylmuramoyl-L-alanyl-gamma-D-glutamyl-L-lysine <=> UDPMurNAc(oyl-L-Ala-D-gamma-Glu-L-Lys-D-Ala-D-Ala). ATP + UDP-N-acetylmuramoyl-L-alanyl-gamma-D-glutamyl-L-lysine + D-Alanyl-D-alanine <=> ADP + Orthophosphate + UDPMurNAc(oyl-L-Ala-D-gamma-Glu-L-Lys-D-Ala-D-Ala) (R04573, EC 6.3.2.10). Catalysed by UDP-N-acetylmuramoyl-tripeptide--D-alanyl-D-alanine ligase: UR17_C0001G0877.
- UDPMurNAc(oyl-L-Ala-D-gamma-Glu-L-Lys-D-Ala-D-Ala) <=> MurAc(oyl-L-Ala-D-gamma-Glu-L-Lys-D-Ala-D-Ala)-diphospho-undecaprenol. UDPMurNAc(oyl-L-Ala-D-gamma-Glu-L-Lys-D-Ala-D-Ala) + di-trans,poly-cis-Undecaprenyl phosphate <=> UMP + MurAc(oyl-L-Ala-D-gamma-Glu-L-Lys-D-Ala-D-Ala)-diphospho-undecaprenol (R05629, EC 2.7.8.13). Catalysed by phospho-N-acetylmuramoyl-pentapeptide-transferase: UR17_C0001G0876.
- UDP-N-acetylmuramoyl-L-alanine <=> UDP-N-acetylmuramate. ATP + UDP-N-acetylmuramate + L-Alanine <=> ADP + Orthophosphate + UDP-N-acetylmuramoyl-L-alanine (R03193, EC 6.3.2.8). Catalysed by UDP-N-acetylmuramate--alanine ligase: murB (UR17_C0001G0881).
- Glutaminyl-tRNA <=> L-Glutamyl-tRNA(Gln). Glutaminyl-tRNA + L-Glutamate + Orthophosphate + ADP <=> L-Glutamyl-tRNA(Gln) + L-Glutamine + ATP + H2O (R03905, EC 6.3.5.7). Catalysed by aspartyl-tRNA(Asn)/glutamyl-tRNA(Gln) amidotransferase subunit A: gatA (UR17_C0001G0814); aspartyl-tRNA(Asn)/glutamyl-tRNA(Gln) amidotransferase subunit B: UR17_C0001G0813; aspartyl-tRNA(Asn)/glutamyl-tRNA(Gln) amidotransferase subunit C: UR17_C0001G0815.
- L-Selenomethionine <=> Selenomethionyl-tRNA(Met). ATP + L-Selenomethionine + tRNA(Met) <=> AMP + Diphosphate + Selenomethionyl-tRNA(Met) (R04773, EC 6.1.1.10). Catalysed by methionyl-tRNA synthetase: UR17_C0001G0252.

## Other genes on the map
- UR17_C0001G0569: penicillin-binding protein 2, penicillin-binding protein 2 [K05515; EC 3.4.16.4]
- UR17_C0001G0132: serine-type D-Ala-D-Ala carboxypeptidase, D-alanyl-D-alanine carboxypeptidase (penicillin-binding protein 5/6) [K07258; EC 3.4.16.4]
- UR17_C0001G0679: hypothetical protein [K07260; EC 3.4.17.14]
- UR17_C0001G0885: peptidoglycan glycosyltransferase, cell division protein FtsI (penicillin-binding protein 3) [K08384]

This pathway is Metabolic pathways - Candidatus Woesebacteria bacterium GW2011_GWF1_31_35.
KEGG pathway wba01100
Class: Pathway map
